A KEGG organism pathway
Organism: Streptococcus pneumoniae D39 (virulent serotype 2) (Prokaryotes > Bacteria > Bacilli > Streptococcus)
The steps and any description are KEGG's general ones. This genome's genes are matched to them by orthology.

[Reaction sequence 1]
Step 1: GTP => 2,5-Diamino-6-(5-phospho-D-ribosylamino)pyrimidin-4(3H)-one. GTP + 4 H2O <=> Formate + 2,5-Diamino-6-(5-phospho-D-ribosylamino)pyrimidin-4(3H)-one + 2 Orthophosphate (R00425, EC 3.5.4.25). Catalysed by 3,4-dihydroxy 2-butanone 4-phosphate synthase / GTP cyclohydrolase II: ribB (SPD_0167).
Step 2: 2,5-Diamino-6-(5-phospho-D-ribosylamino)pyrimidin-4(3H)-one => 5-Amino-6-(5'-phosphoribosylamino)uracil. 2,5-Diamino-6-(5-phospho-D-ribosylamino)pyrimidin-4(3H)-one + H2O <=> 5-Amino-6-(5'-phosphoribosylamino)uracil + Ammonia (R03459, EC 3.5.4.26). Catalysed by diaminohydroxyphosphoribosylaminopyrimidine deaminase / 5-amino-6-(5-phosphoribosylamino)uracil reductase: ribD (SPD_0169).
Step 3: 5-Amino-6-(5'-phosphoribosylamino)uracil => 5-Amino-6-(5'-phospho-D-ribitylamino)uracil. 5-Amino-6-(5'-phospho-D-ribitylamino)uracil + NADP+ <=> 5-Amino-6-(5'-phosphoribosylamino)uracil + NADPH + H+ (R03458, EC 1.1.1.193). Catalysed by diaminohydroxyphosphoribosylaminopyrimidine deaminase / 5-amino-6-(5-phosphoribosylamino)uracil reductase: ribD.
Step 4: 5-Amino-6-(5'-phospho-D-ribitylamino)uracil => 5-Amino-6-(1-D-ribitylamino)uracil. 5-Amino-6-(5'-phospho-D-ribitylamino)uracil + H2O <=> 5-Amino-6-(1-D-ribitylamino)uracil + Orthophosphate (R07280, EC 3.1.3.104). Catalysed by 5-amino-6-(5-phospho-D-ribitylamino)uracil phosphatase: SPD_0266.
Step 5: New starting compound: D-Ribulose 5-phosphate => L-3,4-Dihydroxybutan-2-one 4-phosphate. D-Ribulose 5-phosphate <=> L-3,4-Dihydroxybutan-2-one 4-phosphate + Formate (R07281, EC 4.1.99.12). Catalysed by 3,4-dihydroxy 2-butanone 4-phosphate synthase / GTP cyclohydrolase II: ribB.
Step 6: 5-Amino-6-(1-D-ribitylamino)uracil + L-3,4-Dihydroxybutan-2-one 4-phosphate => 6,7-Dimethyl-8-(D-ribityl)lumazine. 5-Amino-6-(1-D-ribitylamino)uracil + L-3,4-Dihydroxybutan-2-one 4-phosphate <=> 6,7-Dimethyl-8-(D-ribityl)lumazine + 2 H2O + Orthophosphate (R04457, EC 2.5.1.78). Catalysed by 6,7-dimethyl-8-ribityllumazine synthase: ribH (SPD_0166).
Step 7: 6,7-Dimethyl-8-(D-ribityl)lumazine => Riboflavin. 2 6,7-Dimethyl-8-(D-ribityl)lumazine <=> Riboflavin + 5-Amino-6-(1-D-ribitylamino)uracil (R00066, EC 2.5.1.9). Catalysed by riboflavin synthase: ribE (SPD_0168).
Step 8: Riboflavin => FMN. ATP + Riboflavin <=> ADP + FMN (R00549, EC 2.7.1.26). Catalysed by riboflavin kinase / FMN adenylyltransferase: ribF (SPD_0994).
Step 9: FMN => FAD. ATP + FMN <=> Diphosphate + FAD (R00161, EC 2.7.7.2). Catalysed by riboflavin kinase / FMN adenylyltransferase: ribF.

[Further reactions]
  Dimethylallyl diphosphate => Dimethylallyl phosphate. Dimethylallyl diphosphate + H2O <=> Dimethylallyl phosphate + Orthophosphate (R12896, EC 3.6.1.-). Catalysed by ADP-ribose diphosphatase: SPD_0875.
  Prenol => Dimethylallyl phosphate. Prenol + ATP <=> Dimethylallyl phosphate + ADP (R12897, EC 2.7.1.-). Catalysed by hydroxyethylthiazole kinase: thiM (SPD_0623), SPD_0630.

This pathway is Riboflavin metabolism - Streptococcus pneumoniae D39 (virulent serotype 2).
KEGG pathway spd00740
Class: Metabolism > Metabolism of cofactors and vitamins

[Modules complete in this genome]
  Riboflavin biosynthesis, plants and bacteria, GTP => riboflavin/FMN/FAD (M00125)
